AGORA 1.03 Paraprevotella clara YIT 11840: Fatty acid synthesis
Organism: Paraprevotella clara YIT 11840
105 reactions and 11 genes.

- H+ + NADH + trans-Dec-2-enoyl-[acyl-carrier protein] => Decanoyl-ACP (n-C10:0ACP) + NAD+ in the cytosol. enoyl-[acyl-carrier-protein] reductase (NADH) (n-C10:0) (EC 2.3.1.-), encoded by g.27713.CDS.2573.
- Decanoyl-ACP (n-C10:0ACP) + H+ + Malonyl-[acyl-carrier protein] => 3-Oxododecanoyl-[acyl-carrier protein] + acyl carrier protein + CO2 in the cytosol. 3-oxoacyl-[acyl-carrier-protein] synthase (n-C12:0) (EC 2.3.1.86), encoded by (g.27713.CDS.2155 and g.27713.CDS.124) or g.27713.CDS.2213 or g.27713.CDS.3115.
- 3-Oxododecanoyl-[acyl-carrier protein] + H+ + NADPH <=> (R)-3-Hydroxydodecanoyl-[acyl-carrier protein] + NADP+ in the cytosol. 3-oxoacyl-[acyl-carrier-protein] reductase (n-C12:0) (EC 1.1.1.100, 2.3.1.-, 2.3.1.85), encoded by g.27713.CDS.2456 or g.27713.CDS.2576 or g.27713.CDS.2079.
- acyl carrier protein + ATP + octadecanoate (n-C18:0) => AMP + Octadecanoyl-ACP (n-C18:0ACP) + Diphosphate in the cytosol. acyl-[acyl-carrier-protein] synthetase  (n-C18:0) (EC 6.2.1.20), no gene assigned.
- acyl carrier protein + ATP + laurate => AMP + Dodecanoyl-ACP (n-C12:0ACP) + Diphosphate in the cytosol. acyl-[acyl-carrier-protein] synthetase  (n-C12:0) (EC 6.2.1.), no gene assigned.
- Dodecanoyl-ACP (n-C12:0ACP) + H+ + Malonyl-[acyl-carrier protein] => 3-Oxotetradecanoyl-[acyl-carrier protein] + acyl carrier protein + CO2 in the cytosol. 3-oxoacyl-[acyl-carrier-protein] synthase (n-C14:0) (EC 2.3.1.86), encoded by (g.27713.CDS.124 and g.27713.CDS.2155) or g.27713.CDS.2213 or g.27713.CDS.3115.
- 3-Oxotetradecanoyl-[acyl-carrier protein] + H+ + NADPH <=> (R)-3-Hydroxytetradecanoyl-[acyl-carrier protein] + NADP+ in the cytosol. 3-oxoacyl-[acyl-carrier-protein] reductase (n-C14:0) (EC 1.1.1.100, 2.3.1.-, 2.3.1.85), encoded by g.27713.CDS.2576 or g.27713.CDS.2079 or g.27713.CDS.2456.
- acyl carrier protein + CO2 + H2O + Myristoyl-ACP (n-C14:0ACP) + 2 NADP+ => Dodecanoyl-ACP (n-C12:0ACP) + 3 H+ + Malonyl-[acyl-carrier protein] + 2 NADPH in the cytosol. Fatty-acyl-ACP synthase (n-C14:0ACP), reversed, encoded by unknown gene.
- H+ + Malonyl-[acyl-carrier protein] + Octanoyl-ACP (n-C8:0ACP) => 3-Oxodecanoyl-[acyl-carrier protein] + acyl carrier protein + CO2 in the cytosol. 3-oxoacyl-[acyl-carrier-protein] synthase (n-C10:0) (EC 2.3.1.86), encoded by (g.27713.CDS.2155 and g.27713.CDS.124) or g.27713.CDS.2213 or g.27713.CDS.3115.
- 3-Oxodecanoyl-[acyl-carrier protein] + H+ + NADPH <=> (R)-3-Hydroxydecanoyl-[acyl-carrier protein] + NADP+ in the cytosol. 3-oxoacyl-[acyl-carrier-protein] reductase (n-C10:0) (EC 1.1.1.100, 2.3.1.-, 2.3.1.85), encoded by g.27713.CDS.2456 or g.27713.CDS.2079 or g.27713.CDS.2576.
- 10-methyl-undecanoyl-ACP + H+ + Malonyl-[acyl-carrier protein] => 12-methyl-3-oxo-tridecanoyl-ACP + acyl carrier protein + CO2 in the cytosol. 10-methyl-undecanoyl-ACPmalonyl-[acyl-carrier-protein] C-acyltransferase (decarboxylating), encoded by g.27713.CDS.124 and g.27713.CDS.2155.
- 12-methyl-3-oxo-tridecanoyl-ACP + H+ + NADPH <=> 12-methyl-3-hydroxy-tridecanoyl-ACP + NADP+ in the cytosol. 12-methyl-3-oxo-tridecanoyl-ACPNADP+ oxidoreductase, encoded by g.27713.CDS.2456 or g.27713.CDS.2576 or g.27713.CDS.2079.
- 10-methyl-dodecanoyl-ACP + H+ + Malonyl-[acyl-carrier protein] => 12-methyl-3-oxo-tetra-decanoyl-ACP + acyl carrier protein + CO2 in the cytosol. 10-methyl-dodecanoyl-ACPmalonyl-[acyl-carrier-protein] C-acyltransferase (decarboxylating), encoded by g.27713.CDS.124 and g.27713.CDS.2155.
- 12-methyl-3-oxo-tetra-decanoyl-ACP + H+ + NADPH <=> 12-methyl-3-hydroxy-tetra-decanoyl-ACP + NADP+ in the cytosol. 12-methyl-3-oxo-tetra-decanoyl-ACPNADP+ oxidoreductase, encoded by g.27713.CDS.2456 or g.27713.CDS.2079 or g.27713.CDS.2576.
- 12-methyl-3-hydroxy-tetra-decanoyl-ACP => 12-methyl-trans-tetra-dec-2-enoyl-ACP + H2O in the cytosol. 12-methyl-3-hydroxy-tetra-decanoyl-ACP hydro-lyase, encoded by unknown gene.
- 12-methyl-trans-tetra-dec-2-enoyl-ACP + H+ + NADH => 12-methyl-tetra-decanoyl-ACP + NAD+ in the cytosol. 12-methyl-trans-tetra-dec-2-enoyl-ACPNAD+ oxidoreductase (A-specific), encoded by g.27713.CDS.2573.
- 12-methyl-tetra-decanoyl-ACP + H+ + Malonyl-[acyl-carrier protein] => 14-methyl-3-oxo-hexa-decanoyl-ACP + acyl carrier protein + CO2 in the cytosol. 12-methyl-tetra-decanoyl-ACPmalonyl-[acyl-carrier-protein] C-acyltransferase (decarboxylating), encoded by g.27713.CDS.124 and g.27713.CDS.2155.
- 14-methyl-3-oxo-hexa-decanoyl-ACP + H+ + NADPH <=> 14-methyl-3-hydroxy-hexa-decanoyl-ACP + NADP+ in the cytosol. 14-methyl-3-oxo-hexa-decanoyl-ACPNADP+ oxidoreductase, encoded by g.27713.CDS.2576 or g.27713.CDS.2079 or g.27713.CDS.2456.
- 14-methyl-3-hydroxy-hexa-decanoyl-ACP => 14-methyl-trans-hexa-dec-2-enoyl-ACP + H2O in the cytosol. 14-methyl-3-hydroxy-hexa-decanoyl-ACP hydro-lyase, encoded by unknown gene.
- 14-methyl-trans-hexa-dec-2-enoyl-ACP + H+ + NADH => 14-methyl-hexa-decanoyl-ACP + NAD+ in the cytosol. 14-methyl-trans-hexa-dec-2-enoyl-ACPNAD+ oxidoreductase (A-specific), encoded by g.27713.CDS.2573.
- 11-methyl-dodecanoyl-ACP + H+ + Malonyl-[acyl-carrier protein] => 13-methyl-3-oxo-tetra-decanoyl-ACP + acyl carrier protein + CO2 in the cytosol. 11-methyl-dodecanoyl-ACPmalonyl-[acyl-carrier-protein] C-acyltransferase (decarboxylating), encoded by g.27713.CDS.124 and g.27713.CDS.2155.
- 13-methyl-3-oxo-tetra-decanoyl-ACP + H+ + NADPH <=> 13-methyl-3-hydroxy-tetra-decanoyl-ACP + NADP+ in the cytosol. 13-methyl-3-oxo-tetra-decanoyl-ACPNADP+ oxidoreductase, encoded by g.27713.CDS.2576 or g.27713.CDS.2079 or g.27713.CDS.2456.
- 13-methyl-3-hydroxy-tetra-decanoyl-ACP => 13-methyl-trans-tetra-dec-2-enoyl-ACP + H2O in the cytosol. 13-methyl-3-hydroxy-tetra-decanoyl-ACP hydro-lyase, encoded by unknown gene.
- 13-methyl-trans-tetra-dec-2-enoyl-ACP + H+ + NADH => 13-methyl-tetra-decanoyl-ACP + NAD+ in the cytosol. 13-methyl-trans-tetra-dec-2-enoyl-ACPNAD+ oxidoreductase (A-specific), encoded by g.27713.CDS.2573.
- 13-methyl-tetra-decanoyl-ACP + H+ + Malonyl-[acyl-carrier protein] => 15-methyl-3-oxo-hexa-decanoyl-ACP + acyl carrier protein + CO2 in the cytosol. 13-methyl-tetra-decanoyl-ACPmalonyl-[acyl-carrier-protein] C-acyltransferase (decarboxylating), encoded by g.27713.CDS.124 and g.27713.CDS.2155.
- 15-methyl-3-oxo-hexa-decanoyl-ACP + H+ + NADPH <=> 15-methyl-3-hydroxy-hexa-decanoyl-ACP + NADP+ in the cytosol. 15-methyl-3-oxo-hexa-decanoyl-ACPNADP+ oxidoreductase, encoded by g.27713.CDS.2576 or g.27713.CDS.2079 or g.27713.CDS.2456.
- 15-methyl-3-hydroxy-hexa-decanoyl-ACP => 15-methyl-trans-hexa-dec-2-enoyl-ACP + H2O in the cytosol. 15-methyl-3-hydroxy-hexa-decanoyl-ACP hydro-lyase, encoded by unknown gene.
- 15-methyl-trans-hexa-dec-2-enoyl-ACP + H+ + NADH => 15-methyl-hexa-decanoyl-ACP + NAD+ in the cytosol. 15-methyl-trans-hexa-dec-2-enoyl-ACPNAD+ oxidoreductase (A-specific), encoded by g.27713.CDS.2573.
- 12-methyl-tridecanoyl-ACP + H+ + Malonyl-[acyl-carrier protein] => 14-methyl-3-oxo-pentadecanoyl-ACP + acyl carrier protein + CO2 in the cytosol. 12-methyl-tridecanoyl-ACPmalonyl-[acyl-carrier-protein] C-acyltransferase (decarboxylating), encoded by g.27713.CDS.2155 and g.27713.CDS.124.
- 14-methyl-3-oxo-pentadecanoyl-ACP + H+ + NADPH <=> 14-methyl-3-hydroxy-pentadecanoyl-ACP + NADP+ in the cytosol. 14-methyl-3-oxo-pentadecanoyl-ACPNADP+ oxidoreductase, encoded by g.27713.CDS.2456 or g.27713.CDS.2079 or g.27713.CDS.2576.
- H+ + Malonyl-[acyl-carrier protein] + Myristoyl-ACP (n-C14:0ACP) => 3-Oxohexadecanoyl-[acyl-carrier protein] + acyl carrier protein + CO2 in the cytosol. 3-oxoacyl-[acyl-carrier-protein] synthase (n-C16:0) (EC 2.3.1.86), encoded by (g.27713.CDS.2155 and g.27713.CDS.124) or g.27713.CDS.2213 or g.27713.CDS.3115.
- 3-Oxohexadecanoyl-[acyl-carrier protein] + H+ + NADPH <=> R-3-hydroxypalmitoyl-[acyl-carrier protein] + NADP+ in the cytosol. 3-oxoacyl-[acyl-carrier-protein] reductase (n-C16:0) (EC 1.1.1.100, 2.3.1.-, 2.3.1.85), encoded by g.27713.CDS.2576 or g.27713.CDS.2079 or g.27713.CDS.2456.
- H+ + Malonyl-[acyl-carrier protein] + Palmitoyl-ACP (n-C16:0ACP) => 3-Oxooctadecanoyl-[acyl-carrier protein] + acyl carrier protein + CO2 in the cytosol. 3-oxoacyl-[acyl-carrier-protein] synthase (n-C18:0) (EC 2.3.1.41), encoded by g.27713.CDS.2155 and g.27713.CDS.124.
- 3-Oxooctadecanoyl-[acyl-carrier protein] + H+ + NADPH <=> (R)-3-Hydroxyoctadecanoyl-[acyl-carrier protein] + NADP+ in the cytosol. 3-oxoacyl-[acyl-carrier-protein] reductase (n-C18:0) (EC 1.1.1.100), encoded by g.27713.CDS.2576 or g.27713.CDS.2079 or g.27713.CDS.2456.
- 2-methylpropionyl-ACP,isobutyryl-ACP + H+ + Malonyl-[acyl-carrier protein] => 4-methyl-3-oxo-pentanoyl-ACP + acyl carrier protein + CO2 in the cytosol. 2-methylpropionyl-ACPmalonyl-[acyl-carrier-protein] C-acyltransferase (decarboxylating), encoded by g.27713.CDS.124 and g.27713.CDS.2155.
- 4-methyl-3-oxo-pentanoyl-ACP + H+ + NADPH <=> 4-methyl-3-hydroxy-pentanoyl-ACP + NADP+ in the cytosol. 4-methyl-3-oxo-pentanoyl-ACPNADP+ oxidoreductase, encoded by g.27713.CDS.2079 or g.27713.CDS.2576 or g.27713.CDS.2456.
- 3-methylbutanoyl-ACP,isovaleryl-ACP + H+ + Malonyl-[acyl-carrier protein] => 5-methyl-3-oxo-hexanoyl-ACP + acyl carrier protein + CO2 in the cytosol. 3-methylbutanoyl-ACPmalonyl-[acyl-carrier-protein] C-acyltransferase (decarboxylating), encoded by g.27713.CDS.2155 and g.27713.CDS.124.
- 5-methyl-3-oxo-hexanoyl-ACP + H+ + NADPH <=> 5-methyl-3-hydroxy-hexanoyl-ACP + NADP+ in the cytosol. 5-methyl-3-oxo-hexanoyl-ACPNADP+ oxidoreductase, encoded by g.27713.CDS.2576 or g.27713.CDS.2079 or g.27713.CDS.2456.
- 5-methyl-3-hydroxy-hexanoyl-ACP => 5-methyl-trans-hex-2-enoyl-ACP + H2O in the cytosol. 5-methyl-3-hydroxy-hexanoyl-ACP hydro-lyase, encoded by unknown gene.
- 5-methyl-trans-hex-2-enoyl-ACP + H+ + NADH => 5-methyl-hexanoyl-ACP + NAD+ in the cytosol. 5-methyl-trans-hex-2-enoyl-ACPNAD+ oxidoreductase (A-specific), encoded by g.27713.CDS.2573.
- 5-methyl-hexanoyl-ACP + H+ + Malonyl-[acyl-carrier protein] => 7-methyl-3-oxo-octanoyl-ACP + acyl carrier protein + CO2 in the cytosol. 5-methyl-hexanoyl-ACPmalonyl-[acyl-carrier-protein] C-acyltransferase (decarboxylating), encoded by g.27713.CDS.124 and g.27713.CDS.2155.
- 7-methyl-3-oxo-octanoyl-ACP + H+ + NADPH <=> 7-methyl-3-hydroxy-octanoyl-ACP + NADP+ in the cytosol. 7-methyl-3-oxo-octanoyl-ACPNADP+ oxidoreductase, encoded by g.27713.CDS.2576 or g.27713.CDS.2079 or g.27713.CDS.2456.
- 7-methyl-3-hydroxy-octanoyl-ACP => 7-methyl-trans-oct-2-enoyl-ACP + H2O in the cytosol. 7-methyl-3-hydroxy-octanoyl-ACP hydro-lyase, encoded by unknown gene.
- 7-methyl-trans-oct-2-enoyl-ACP + H+ + NADH => 7-methyl-octanoyl-ACP + NAD+ in the cytosol. 7-methyl-trans-oct-2-enoyl-ACPNAD+ oxidoreductase (A-specific), encoded by g.27713.CDS.2573.
- 7-methyl-octanoyl-ACP + H+ + Malonyl-[acyl-carrier protein] => 9-methyl-3-oxo-decanoyl-ACP + acyl carrier protein + CO2 in the cytosol. 7-methyl-octanoyl-ACPmalonyl-[acyl-carrier-protein] C-acyltransferase (decarboxylating), encoded by g.27713.CDS.124 and g.27713.CDS.2155.
- 9-methyl-3-oxo-decanoyl-ACP + H+ + NADPH <=> 9-methyl-3-hydroxy-decanoyl-ACP + NADP+ in the cytosol. 9-methyl-3-oxo-decanoyl-ACPNADP+ oxidoreductase, encoded by g.27713.CDS.2576 or g.27713.CDS.2079 or g.27713.CDS.2456.
- 9-methyl-3-hydroxy-decanoyl-ACP => 9-methyl-trans-dec-2-enoyl-ACP + H2O in the cytosol. 9-methyl-3-hydroxy-decanoyl-ACP hydro-lyase, encoded by unknown gene.
- 9-methyl-trans-dec-2-enoyl-ACP + H+ + NADH => 9-methyl-decanoyl-ACP + NAD+ in the cytosol. 9-methyl-trans-dec-2-enoyl-ACPNAD+ oxidoreductase (A-specific), encoded by g.27713.CDS.2573.
- 9-methyl-decanoyl-ACP + H+ + Malonyl-[acyl-carrier protein] => 11-methyl-3-oxo-dodecanoyl-ACP + acyl carrier protein + CO2 in the cytosol. 9-methyl-decanoyl-ACPmalonyl-[acyl-carrier-protein] C-acyltransferase (decarboxylating), encoded by g.27713.CDS.2155 and g.27713.CDS.124.
- 11-methyl-3-oxo-dodecanoyl-ACP + H+ + NADPH <=> 11-methyl-3-hydroxy-dodecanoyl-ACP + NADP+ in the cytosol. 11-methyl-3-oxo-dodecanoyl-ACPNADP+ oxidoreductase, encoded by g.27713.CDS.2456 or g.27713.CDS.2079 or g.27713.CDS.2576.
- 11-methyl-3-hydroxy-dodecanoyl-ACP => 11-methyl-trans-dodec-2-enoyl-ACP + H2O in the cytosol. 11-methyl-3-hydroxy-dodecanoyl-ACP hydro-lyase, encoded by unknown gene.
- 11-methyl-trans-dodec-2-enoyl-ACP + H+ + NADH => 11-methyl-dodecanoyl-ACP + NAD+ in the cytosol. 11-methyl-trans-dodec-2-enoyl-ACPNAD+ oxidoreductase (A-specific), encoded by g.27713.CDS.2573.
- 2-methylbutanoyl-ACP,2-methylbutyryl-ACP + H+ + Malonyl-[acyl-carrier protein] => 4-methyl-3-oxo-hexanoyl-ACP + acyl carrier protein + CO2 in the cytosol. 4-methyl-3-oxo-hexanoyl-ACPmalonyl-[acyl-carrier-protein] C-acyltransferase (decarboxylating), encoded by g.27713.CDS.124 and g.27713.CDS.2155.
- 4-methyl-3-oxo-hexanoyl-ACP + H+ + NADPH <=> 4-methyl-3-hydroxy-hexanoyl-ACP + NADP+ in the cytosol. 4-methyl-3-oxo-hexanoyl-ACPNADP+ oxidoreductase, encoded by g.27713.CDS.2079 or g.27713.CDS.2576 or g.27713.CDS.2456.
- 4-methyl-3-hydroxy-hexanoyl-ACP => 4-methyl-trans-hex-2-enoyl-ACP + H2O in the cytosol. 4-methyl-3-hydroxy-hexanoyl-ACP hydro-lyase, encoded by unknown gene.
- 4-methyl-trans-hex-2-enoyl-ACP + H+ + NADH => 4-methyl-hexanoyl-ACP + NAD+ in the cytosol. 4-methyl-trans-hex-2-enoyl-ACPNAD+ oxidoreductase (A-specific), encoded by g.27713.CDS.2573.
- 4-methyl-hexanoyl-ACP + H+ + Malonyl-[acyl-carrier protein] => 6-methyl-3-oxo-octanoyl-ACP + acyl carrier protein + CO2 in the cytosol. 4-methyl-hexanoyl-ACPmalonyl-[acyl-carrier-protein] C-acyltransferase (decarboxylating), encoded by g.27713.CDS.2155 and g.27713.CDS.124.
- 6-methyl-3-oxo-octanoyl-ACP + H+ + NADPH <=> 6-methyl-3-hydroxy-octanoyl-ACP + NADP+ in the cytosol. 6-methyl-3-oxo-octanoyl-ACPNADP+ oxidoreductase, encoded by g.27713.CDS.2456 or g.27713.CDS.2576 or g.27713.CDS.2079.
- 6-methyl-3-hydroxy-octanoyl-ACP => 6-methyl-trans-oct-2-enoyl-ACP + H2O in the cytosol. 6-methyl-3-hydroxy-octanoyl-ACP hydro-lyase, encoded by unknown gene.
- 6-methyl-trans-oct-2-enoyl-ACP + H+ + NADH => 6-methyl-octanoyl-ACP + NAD+ in the cytosol. 6-methyl-trans-oct-2-enoyl-ACPNAD+ oxidoreductase (A-specific), encoded by g.27713.CDS.2573.
- 6-methyl-octanoyl-ACP + H+ + Malonyl-[acyl-carrier protein] => 8-methyl-3-oxo-decanoyl-ACP + acyl carrier protein + CO2 in the cytosol. 6-methyl-octanoyl-ACPmalonyl-[acyl-carrier-protein] C-acyltransferase (decarboxylating), encoded by g.27713.CDS.124 and g.27713.CDS.2155.
- 8-methyl-3-oxo-decanoyl-ACP + H+ + NADPH <=> 8-methyl-3-hydroxy-decanoyl-ACP + NADP+ in the cytosol. 8-methyl-3-oxo-decanoyl-ACPNADP+ oxidoreductase, encoded by g.27713.CDS.2079 or g.27713.CDS.2576 or g.27713.CDS.2456.
- 8-methyl-3-hydroxy-decanoyl-ACP => 8-methyl-trans-dec-2-enoyl-ACP + H2O in the cytosol. 8-methyl-3-hydroxy-decanoyl-ACP hydro-lyase, encoded by unknown gene.
- 8-methyl-trans-dec-2-enoyl-ACP + H+ + NADH => 8-methyl-decanoyl-ACP + NAD+ in the cytosol. 8-methyl-trans-dec-2-enoyl-ACPNAD+ oxidoreductase (A-specific), encoded by g.27713.CDS.2573.
- 8-methyl-decanoyl-ACP + H+ + Malonyl-[acyl-carrier protein] => 10-methyl-3-oxo-dodecanoyl-ACP + acyl carrier protein + CO2 in the cytosol. 8-methyl-decanoyl-ACPmalonyl-[acyl-carrier-protein] C-acyltransferase (decarboxylating), encoded by g.27713.CDS.2155 and g.27713.CDS.124.
- 10-methyl-3-oxo-dodecanoyl-ACP + H+ + NADPH <=> 10-methyl-3-hydroxy-dodecanoyl-ACP + NADP+ in the cytosol. 10-methyl-3-oxo-dodecanoyl-ACPNADP+ oxidoreductase, encoded by g.27713.CDS.2456 or g.27713.CDS.2576 or g.27713.CDS.2079.
- 10-methyl-3-hydroxy-dodecanoyl-ACP => 10-methyl-trans-dodec-2-enoyl-ACP + H2O in the cytosol. 10-methyl-3-hydroxy-dodecanoyl-ACP hydro-lyase, encoded by unknown gene.
- 10-methyl-trans-dodec-2-enoyl-ACP + H+ + NADH => 10-methyl-dodecanoyl-ACP + NAD+ in the cytosol. 10-methyl-trans-dodec-2-enoyl-ACPNAD+ oxidoreductase (A-specific), encoded by g.27713.CDS.2573.
- 4-methyl-pentanoyl-ACP + H+ + Malonyl-[acyl-carrier protein] => 6-methyl-3-oxo-heptanoyl-ACP + acyl carrier protein + CO2 in the cytosol. 4-methyl-pentanoyl-ACPmalonyl-[acyl-carrier-protein] C-acyltransferase (decarboxylating), encoded by g.27713.CDS.2155 and g.27713.CDS.124.
- 6-methyl-3-oxo-heptanoyl-ACP + H+ + NADPH <=> 6-methyl-3-hydroxy-heptanoyl-ACP + NADP+ in the cytosol. 6-methyl-3-oxo-heptanoyl-ACPNADP+ oxidoreductase, encoded by g.27713.CDS.2456 or g.27713.CDS.2576 or g.27713.CDS.2079.
- Butyryl-ACP (n-C4:0ACP) + H+ + Malonyl-[acyl-carrier protein] => 3-Oxohexanoyl-[acyl-carrier protein] + acyl carrier protein + CO2 in the cytosol. 3-oxoacyl-[acyl-carrier-protein] synthase (n-C6:0) (EC 2.3.1.86), encoded by (g.27713.CDS.2155 and g.27713.CDS.124) or g.27713.CDS.2213 or g.27713.CDS.3115.
- 3-Oxohexanoyl-[acyl-carrier protein] + H+ + NADPH <=> (R)-3-Hydroxyhexanoyl-[acyl-carrier protein] + NADP+ in the cytosol. 3-oxoacyl-[acyl-carrier-protein] reductase (n-C6:0) (EC 1.1.1.100, 2.3.1.-, 2.3.1.85), encoded by g.27713.CDS.2079 or g.27713.CDS.2576 or g.27713.CDS.2456.
- 6-methyl-heptanoyl-ACP + H+ + Malonyl-[acyl-carrier protein] => 8-methyl-3-oxo-nonanoyl-ACP + acyl carrier protein + CO2 in the cytosol. 6-methyl-heptanoyl-ACPmalonyl-[acyl-carrier-protein] C-acyltransferase (decarboxylating), encoded by g.27713.CDS.124 and g.27713.CDS.2155.
- 8-methyl-3-oxo-nonanoyl-ACP + H+ + NADPH <=> 8-methyl-3-hydroxy-nonanoyl-ACP + NADP+ in the cytosol. 8-methyl-3-oxo-nonanoyl-ACPNADP+ oxidoreductase, encoded by g.27713.CDS.2456 or g.27713.CDS.2079 or g.27713.CDS.2576.
- H+ + Hexanoyl-ACP (n-C6:0ACP) + Malonyl-[acyl-carrier protein] => 3-Oxooctanoyl-[acyl-carrier protein] + acyl carrier protein + CO2 in the cytosol. 3-oxoacyl-[acyl-carrier-protein] synthase (n-C8:0) (EC 2.3.1.86), encoded by (g.27713.CDS.124 and g.27713.CDS.2155) or g.27713.CDS.2213 or g.27713.CDS.3115.
- 3-Oxooctanoyl-[acyl-carrier protein] + H+ + NADPH <=> (R)-3-Hydroxyoctanoyl-[acyl-carrier protein] + NADP+ in the cytosol. 3-oxoacyl-[acyl-carrier-protein] reductase (n-C8:0) (EC 1.1.1.100, 2.3.1.-, 2.3.1.85), encoded by g.27713.CDS.2079 or g.27713.CDS.2576 or g.27713.CDS.2456.
- 8-methyl-nonanoyl-ACP + H+ + Malonyl-[acyl-carrier protein] => 10-methyl-3-oxo-undecanoyl-ACP + acyl carrier protein + CO2 in the cytosol. 8-methyl-nonanoyl-ACPmalonyl-[acyl-carrier-protein] C-acyltransferase (decarboxylating), encoded by g.27713.CDS.2155 and g.27713.CDS.124.
- 10-methyl-3-oxo-undecanoyl-ACP + H+ + NADPH <=> 10-methyl-3-hydroxy-undecanoyl-ACP + NADP+ in the cytosol. 10-methyl-3-oxo-undecanoyl-ACPNADP+ oxidoreductase, encoded by g.27713.CDS.2456 or g.27713.CDS.2079 or g.27713.CDS.2576.
- Acetyl-ACP + H+ + Malonyl-[acyl-carrier protein] => acyl carrier protein + Acetoacetyl-ACP + CO2 in the cytosol. beta-ketoacyl-ACP synthase (EC 2.3.1.-, 2.3.1.179, 2.3.1.180), encoded by (g.27713.CDS.124 and g.27713.CDS.2155) or g.27713.CDS.2213 or g.27713.CDS.3115.
- Acetoacetyl-ACP + H+ + NADPH <=> (3R)-3-Hydroxyacyl-[acyl-carrier protein] + NADP+ in the cytosol. 3-oxoacyl-[acyl-carrier-protein] reductase (n-C4:0) (EC 1.1.1.100), encoded by g.27713.CDS.2079 or g.27713.CDS.2576 or g.27713.CDS.2456.
- 2 H+ + Malonyl-[acyl-carrier protein] + Myristoyl-ACP (n-C14:0ACP) + NADPH => R-3-hydroxypalmitoyl-[acyl-carrier protein] + acyl carrier protein + CO2 + NADP+ in the cytosol. 3-hydroxy-palmetoyl-ACP synthesis, no gene assigned.
- 10-methyl-trans-undec-2-enoyl-ACP + H+ + NADH => 10-methyl-undecanoyl-ACP + NAD+ in the cytosol. 10-methyl-trans-undec-2-enoyl-ACPNAD+ oxidoreductase (A-specific), encoded by g.27713.CDS.2573.
- H+ + NADH + trans-Dodec-2-enoyl-[acyl-carrier protein] => Dodecanoyl-ACP (n-C12:0ACP) + NAD+ in the cytosol. enoyl-[acyl-carrier-protein] reductase (NADH) (n-C12:0) (EC 2.3.1.-), encoded by g.27713.CDS.2573.
- 12-methyl-trans-tridec-2-enoyl-ACP + H+ + NADH => 12-methyl-tridecanoyl-ACP + NAD+ in the cytosol. 12-methyl-trans-tridec-2-enoyl-ACPNAD+ oxidoreductase (A-specific), encoded by g.27713.CDS.2573.
- H+ + NADH + trans-Tetradec-2-enoyl-[acyl-carrier protein] => Myristoyl-ACP (n-C14:0ACP) + NAD+ in the cytosol. enoyl-[acyl-carrier-protein] reductase (NADH) (n-C14:0) (EC 2.3.1.-), encoded by g.27713.CDS.2573.
- 14-methyl-trans-pentadec-2-enoyl-ACP + H+ + NADH => 14-methyl-pentadecanoyl-ACP + NAD+ in the cytosol. 14-methyl-trans-pentadec-2-enoyl-ACPNAD+ oxidoreductase (A-specific), encoded by g.27713.CDS.2573.
- H+ + NADH + trans-Hexadec-2-enoyl-[acyl-carrier protein] => NAD+ + Palmitoyl-ACP (n-C16:0ACP) in the cytosol. enoyl-[acyl-carrier-protein] reductase (NADH) (n-C16:0) (EC 1.3.1.9), encoded by g.27713.CDS.2573.
- H+ + NADH + trans-octadec-2-enoyl-[acyl-carrier protein] => NAD+ + Octadecanoyl-ACP (n-C18:0ACP) in the cytosol. enoyl-[acyl-carrier-protein] reductase (NADH) (n-C18:0) (EC 1.3.1.9), encoded by g.27713.CDS.2573.
- But-2-enoyl-[acyl-carrier protein] + H+ + NADH => Butyryl-ACP (n-C4:0ACP) + NAD+ in the cytosol. enoyl-[acyl-carrier-protein] reductase (NADH) (n-C4:0) (EC 2.3.1.-), encoded by g.27713.CDS.2573.
- 4-methyl-trans-pent-2-enoyl-ACP + H+ + NADH => 4-methyl-pentanoyl-ACP + NAD+ in the cytosol. 4-methyl-trans-pent-2-enoyl-ACPNAD+ oxidoreductase (A-specific), encoded by g.27713.CDS.2573.
- H+ + NADH + trans-Hex-2-enoyl-[acyl-carrier protein] => Hexanoyl-ACP (n-C6:0ACP) + NAD+ in the cytosol. enoyl-[acyl-carrier-protein] reductase (NADH) (n-C6:0) (EC 2.3.1.-), encoded by g.27713.CDS.2573.
- 6-methyl-trans-hept-2-enoyl-ACP + H+ + NADH => 6-methyl-heptanoyl-ACP + NAD+ in the cytosol. 6-methyl-trans-hept-2-enoyl-ACPNAD+ oxidoreductase (A-specific), encoded by g.27713.CDS.2573.
- H+ + NADH + trans-Oct-2-enoyl-[acyl-carrier protein] => NAD+ + Octanoyl-ACP (n-C8:0ACP) in the cytosol. enoyl-[acyl-carrier-protein] reductase (NADH) (n-C8:0) (EC 2.3.1.-), encoded by g.27713.CDS.2573.
- 8-methyl-trans-non-2-enoyl-ACP + H+ + NADH => 8-methyl-nonanoyl-ACP + NAD+ in the cytosol. 8-methyl-trans-non-2-enoyl-ACPNAD+ oxidoreductase (A-specific), encoded by g.27713.CDS.2573.
- ATP + CoA + tetradecanoate (n-C14:0) <=> AMP + Diphosphate + Tetradecanoyl-CoA (n-C14:0CoA) in the cytosol. fatty-acid--CoA ligase (tetradecanoate), encoded by g.27713.CDS.245 or g.27713.CDS.924 or g.27713.CDS.2881.
- ATP + CoA + Hexadecanoate (n-C16:0) <=> AMP + Palmitoyl-CoA (n-C16:0CoA) + Diphosphate in the cytosol. fatty-acid--CoA ligase (hexadecanoate) (EC 6.2.1.3), encoded by g.27713.CDS.2881 or g.27713.CDS.924 or g.27713.CDS.245.
- ATP + CoA + Hexadecenoate (n-C16:1) <=> AMP + Hexadecenoyl-CoA (n-C16:1CoA) + Diphosphate in the cytosol. Fatty-Acid- Coenzyme A Ligase (Hexadecenoate), encoded by g.27713.CDS.2881 or g.27713.CDS.245 or g.27713.CDS.924.
- ATP + CoA + octadecanoate (n-C18:0) <=> AMP + Diphosphate + Stearoyl-CoA (n-C18:0CoA) in the cytosol. fatty-acid--CoA ligase (octadecanoate) (EC 6.2.1.3), encoded by g.27713.CDS.245 or g.27713.CDS.924 or g.27713.CDS.2881.
- ATP + CoA + octadecenoate (n-C18:1) <=> AMP + Octadecenoyl-CoA (n-C18:1CoA) + Diphosphate in the cytosol. fatty-acid--CoA ligase (octadecenoate), encoded by g.27713.CDS.245 or g.27713.CDS.924 or g.27713.CDS.2881.
- ATP + CoA + Fatty acid (Anteiso-C15:0) <=> fa4coa,Anteiso-C15:0 CoA Anteisopentadecanoyl-CoA + AMP + Diphosphate in the cytosol. fatty-acid--CoA ligase (ANTEISO15), encoded by g.27713.CDS.2881 or g.27713.CDS.924 or g.27713.CDS.245.
- ATP + CoA + Fatty acid (Anteiso-C17:0) <=> fa12coa,Anteiso-C17:0 CoA Anteisoheptadecanoyl-CoA + AMP + Diphosphate in the cytosol. fatty-acid--CoA ligase (ANTEISO17), encoded by g.27713.CDS.924 or g.27713.CDS.245 or g.27713.CDS.2881.
- ATP + CoA + Fatty acid (Iso-C14:0) <=> AMP + fa1coa,Iso-C14:0 CoA Isotetradecanoyl-CoA + Diphosphate in the cytosol. fatty-acid--CoA ligase (ISO14), encoded by g.27713.CDS.2881 or g.27713.CDS.924 or g.27713.CDS.245.
- ATP + CoA + Fatty acid (Iso-C15:0) <=> AMP + fa3coa,Iso-C15:0 CoA Isopentadecanoyl-CoA + Diphosphate in the cytosol. fatty-acid--CoA ligase (ISO15), encoded by g.27713.CDS.2881 or g.27713.CDS.924 or g.27713.CDS.245.
- ATP + CoA + Fatty acid (iso-C16:0) <=> AMP + fa6coa,Iso-C16:0 CoA Isohexadecanoyl-CoA + Diphosphate in the cytosol. fatty-acid--CoA ligase (ISO16), encoded by g.27713.CDS.245 or g.27713.CDS.924 or g.27713.CDS.2881.
- ATP + CoA + Fatty acid (Iso-C17:0) <=> AMP + fa11coa, Iso-C17:0 CoA Isoheptadecanoyl-CoA + Diphosphate in the cytosol. fatty-acid--CoA ligase (ISO17), encoded by g.27713.CDS.924 or g.27713.CDS.245 or g.27713.CDS.2881.

Genes: g.27713.CDS.2456, g.27713.CDS.2079, g.27713.CDS.2576, g.27713.CDS.2155, g.27713.CDS.124, g.27713.CDS.2213, g.27713.CDS.3115, g.27713.CDS.2573, g.27713.CDS.245, g.27713.CDS.924, g.27713.CDS.2881